Ubiquinone and other terpenoid-quinone biosynthesis in Sulfurospirillum deleyianum DSM 6946
Subsystem of Sulfurospirillum_0 (cgj-tang/MAMBO_MCMC_run), a genome-scale metabolic model of Sulfurospirillum deleyianum DSM 6946. It holds 8 reactions and 3 genes.
The model file names no subsystems; reactions are grouped by the subsystem or pathway that their identifiers have in BiGG, VMH, KEGG or MetaCyc, so a group may be only a fragment of its pathway.

- 2-Oxoglutarate + L-Tyrosine <-> L-Glutamate + p-hydroxyphenylpyruvate in the cytosol_0. L-Tyrosine:2-oxoglutarate aminotransferase (EC 2.6.1.1, 2.6.1.5, 2.6.1.57), encoded by ((fig|525898.7.peg.1310) or (fig|525898.7.peg.171)) or ((fig|525898.7.peg.220) and (fig|525898.7.peg.220)).
- S-Adenosyl-L-methionine + 2-Octaprenyl-6-methoxy-1,4-benzoquinone -> S-Adenosyl-homocysteine + H+ + 2-Octaprenyl-3-methyl-6-methoxy-1,4-benzoquinone in the cytosol_0. rxn03397_c0 (EC 2.1.1.201), encoded by unknown gene.
- NADPH + O2 + H+ + 2-Octaprenyl-3-methyl-6-methoxy-1,4-benzoquinone -> H2O + NADP + 2-Octaprenyl-3-methyl-5-hydroxy-6-methoxy-1,4-benzoquinone in the cytosol_0. 2 Octaprenyl 3 methyl 6 methoxy 1 4 benzoquinone NADPH2 oxygen oxidoreductase (EC 1.14.13.-), encoded by unknown gene.
- S-Adenosyl-L-methionine + 2-Octaprenyl-3-methyl-5-hydroxy-6-methoxy-1,4-benzoquinone -> S-Adenosyl-homocysteine + H+ + Ubiquinone-8 in the cytosol_0. 3-demethylubiquinone-9 3-o-methyltransferase (EC 2.1.1.64), encoded by unknown gene.
- S-Adenosyl-L-methionine + 2-Octaprenyl-6-hydroxyphenol -> S-Adenosyl-homocysteine + H+ + 2-Octaprenyl-6-methoxyphenol in the cytosol_0. S adenosyl L methionine 3 all trans octaprenylbenzene 1 2 diol 2 O methyltransferase (EC 2.1.1.222), encoded by unknown gene.
- Chorismate -> Pyruvate + 4-Hydroxybenzoate in the cytosol_0. chorismate pyruvate-lyase (4-hydroxybenzoate-forming) (EC 4.1.3.40), encoded by unknown gene.
- 4-Hydroxybenzoate + Farnesylfarnesylgeraniol -> PPi + H+ + 3-Octaprenyl-4-hydroxybenzoate in the cytosol_0. all trans octaprenyl diphosphate 4 hydroxybenzoate 3 octaprenyltransferase (EC 2.5.1.-, 2.5.1.39), encoded by unknown gene.
- H+ + 3-Octaprenyl-4-hydroxybenzoate -> CO2 + 2-Octaprenylphenol in the cytosol_0. 3 octaprenyl 4 hydroxybenzoate carboxy lyase (EC 4.1.1.-), encoded by unknown gene.

Genes: fig|525898.7.peg.1310, fig|525898.7.peg.171, fig|525898.7.peg.220